# Fluorobenzoate degradation - Sphingopyxis sp. YF1
KEGG pathway spyf00364
Organism: Sphingopyxis sp. YF1 (Prokaryotes > Bacteria > Alphaproteobacteria > Sphingopyxis)
The steps and any description are KEGG's general ones. This genome's genes are matched to them by orthology.
Class: Metabolism > Xenobiotics biodegradation and metabolism

[Reactions]
- 5-Fluoromuconolactone => 2-Maleylacetate. 5-Fluoromuconolactone + H2O <=> 2-Maleylacetate + Hydrofluoric acid (R08120, EC 3.1.1.45). Catalysed by carboxymethylenebutenolidase: EAO27_07310, EAO27_15820, EAO27_17975.
- 4-Fluoromuconolactone => 2-Maleylacetate. 4-Fluoromuconolactone + H2O <=> 2-Maleylacetate + Hydrofluoric acid (R08121, EC 3.1.1.45). Catalysed by carboxymethylenebutenolidase: EAO27_07310, EAO27_15820, EAO27_17975.
